Glycine, serine, alanine, and threonine metabolism in Escherichia coli O26 H11 str CVM10030
Subsystem of AGORA2 Escherichia coli O26 H11 str CVM10030, a genome-scale metabolic model of Escherichia coli O26 H11 str CVM10030, version 2.01. It holds 22 reactions and 27 genes.

- ammonioacetone + Water + O2 -> Hydrogen peroxide + methylglyoxal + Ammonium in the cytosol. Aminoacetone:Oxygen Oxidoreductase (Deaminating) (Flavin-Containing) (EC 1.4.3.21, 1.4.3.4, 1.4.3.6), encoded by BC46_RS15790. Rhea 28189; KEGG R02529; MetaNetX MNXR95149.
- L-aspartate + ATP -> 4-Phospho-L-aspartate + ADP in the cytosol. aspartate kinase, irreversible, encoded by 1165952.3.1808.peg or 1165952.3.3388.peg or 1165952.3.5304.peg.
- L-Aspartate 4-semialdehyde + Nicotinamide adenine dinucleotide phosphate + hydrogenphosphate <-> 4-Phospho-L-aspartate + proton + Nicotinamide adenine dinucleotide phosphate - reduced in the cytosol. aspartate-semialdehyde dehydrogenase (EC 1.2.1.11), encoded by 1165952.3.2716_2.peg or 1165952.3.3279_2.peg. MetaNetX MNXR832.
- Choline + Nicotinamide adenine dinucleotide -> betaine aldehyde + proton + Nicotinamide adenine dinucleotide - reduced in the cytosol. choline dehydrogenase (EC 1.1.1.-, 1.1.1.1), encoded by BC46_RS07560. Rhea 33054; KEGG R08557; MetaNetX MNXR96697.
- betaine aldehyde + Water + Nicotinamide adenine dinucleotide -> glycine betaine + 2 proton + Nicotinamide adenine dinucleotide - reduced in the cytosol. betaine-aldehyde dehydrogenase (EC 1.2.1.8), encoded by BC46_RS07555. Rhea 15308; KEGG R02565; MetaNetX MNXR96237.
- betaine aldehyde + Water + Nicotinamide adenine dinucleotide phosphate -> glycine betaine + 2 proton + Nicotinamide adenine dinucleotide phosphate - reduced in the cytosol. betaine-aldehyde dehydrogenase (EC 1.2.1.8), encoded by BC46_RS07555. Rhea 30070; KEGG R02566; MetaNetX MNXR96238.
- L-homoserine + Nicotinamide adenine dinucleotide <-> L-Aspartate 4-semialdehyde + proton + Nicotinamide adenine dinucleotide - reduced in the cytosol. homoserine dehydrogenase (NADH) (EC 1.1.1.3), encoded by 1165952.3.1808_1.peg or 1165952.3.5304_1.peg. MetaNetX MNXR3044.
- L-homoserine + Nicotinamide adenine dinucleotide phosphate <-> L-Aspartate 4-semialdehyde + proton + Nicotinamide adenine dinucleotide phosphate - reduced in the cytosol. homoserine dehydrogenase (NADPH) (EC 1.1.1.3), encoded by 1165952.3.1808.peg or 1165952.3.5304.peg. MetaNetX MNXR3045.
- ATP + L-homoserine -> ADP + proton + O-phosphonato-L-homoserine(2-) in the cytosol. homoserine kinase (EC 2.7.1.39), encoded by 1165952.3.1807_6.peg. Rhea 13988; KEGG R01771; MetaNetX MNXR100737.
- Water + O-phosphonato-L-homoserine(2-) -> hydrogenphosphate + L-threonine in the cytosol. Threonine Synthase (EC 4.2.3.1), encoded by 1165952.3.1806.peg. KEGG R01466; MetaNetX MNXR104846.
- L-threonine -> Acetaldehyde + Glycine in the cytosol. Threonine aldolase, encoded by 1165952.3.5132.peg.
- Glycine + proton + Lipoylprotein -> S-Aminomethyldihydrolipoylprotein + Carbon dioxide in the cytosol. glycine-cleavage complex (EC 1.4.4.2), encoded by BC46_RS01705. MetaNetX MNXR55549.
- S-Aminomethyldihydrolipoylprotein + 5,6,7,8-Tetrahydrofolate -> Dihydrolipolprotein + 5,10-Methylenetetrahydrofolate + Ammonium in the cytosol. glycine cleavage complex (EC 2.1.2.10), encoded by BC46_RS01695 and BC46_RS01700. MetaNetX MNXR82977.
- Dihydrolipolprotein + Nicotinamide adenine dinucleotide -> proton + Lipoylprotein + Nicotinamide adenine dinucleotide - reduced in the cytosol. glycine-cleavage complex (EC 1.8.1.4), encoded by BC46_RS22530 or (BC46_RS01705 and BC46_RS01700) or (unknown gene and BC46_RS01700 and unknown gene). MetaNetX MNXR2572.
- L-serine + 5,6,7,8-Tetrahydrofolate <-> Glycine + Water + 5,10-Methylenetetrahydrofolate in the cytosol. Glycine Hydroxymethyltransferase, Reversible (EC 2.1.2.1), encoded by 1165952.3.1398.peg. Rhea 15484; KEGG R00945; MetaNetX MNXR100142.
- Acetyl-CoA + Glycine <-> L-2-amino-3-oxobutanoic acid + Coenzyme A in the cytosol. glycine C-acetyltransferase (EC 2.3.1.29), encoded by 1165952.3.1946_4.peg or 1165952.3.4264_5.peg. MetaNetX MNXR69171.
- Nicotinamide adenine dinucleotide + L-threonine -> L-2-amino-3-oxobutanoic acid + proton + Nicotinamide adenine dinucleotide - reduced in the cytosol. L-threonine dehydrogenase (EC 1.1.1.103), encoded by 1165952.3.1945.peg. MetaNetX MNXR69968.
- L-threonine -> 2-Oxobutanoate + Ammonium in the cytosol. L-Threonine Deaminase (EC 4.3.1.19), encoded by 1165952.3.1248_3.peg or 1165952.3.129_2.peg. KEGG R00996; MetaNetX MNXR104714.
- 3-Phospho-D-glycerate + Nicotinamide adenine dinucleotide <-> 3-phosphonatooxypyruvate(3-) + proton + Nicotinamide adenine dinucleotide - reduced in the cytosol. 3-Phospho-D-glycerateNAD+ 2-oxidoreductase (EC 1.1.1.95), encoded by 1165952.3.2266.peg. MetaNetX MNXR4184.
- 3-phosphonatooxypyruvate(3-) + L-glutamate -> 2-Oxoglutarate + O-Phospho-L-serine in the cytosol. Phosphoserine Transaminase (EC 2.6.1.52), encoded by 1165952.3.5171_2.peg. Rhea 14332; KEGG R04173; MetaNetX MNXR103225.
- Water + O-Phospho-L-serine -> hydrogenphosphate + L-serine in the cytosol. Phosphoserine Phosphatase (L-Serine) (EC 3.1.3.3), encoded by 1165952.3.1823_4.peg. Rhea 21211; KEGG R00582; MetaNetX MNXR103260.
- D-serine -> Ammonium + Pyruvate in the cytosol. d_Serine deaminase (EC 4.3.1.18), encoded by BC46_RS12715. MetaNetX MNXR84189.

Genes: BC46_RS15790, 1165952.3.2716_2.peg, 1165952.3.3279_2.peg, 1165952.3.1808.peg, 1165952.3.3388.peg, 1165952.3.5304.peg, BC46_RS07555, BC46_RS07560, BC46_RS01705, BC46_RS01695, BC46_RS01700, BC46_RS22530, 1165952.3.1398.peg, 1165952.3.1946_4.peg, 1165952.3.4264_5.peg, 1165952.3.1808_1.peg, 1165952.3.5304_1.peg, 1165952.3.1807_6.peg, 1165952.3.2266.peg, 1165952.3.5171_2.peg, 1165952.3.1823_4.peg, BC46_RS12715, 1165952.3.5132.peg, 1165952.3.1945.peg, 1165952.3.1248_3.peg, 1165952.3.129_2.peg, 1165952.3.1806.peg